PS_prokka_gapfilled_D-Glucose (NJPBioInfoProjects/bf768_final_project_psimiae_database): Arginine and proline metabolism
Organism: an organism or community that the file does not name
7 reactions.
The model file names no subsystems; reactions are grouped by the subsystem or pathway that their identifiers have in BiGG, VMH, KEGG or MetaCyc, so a group may be only a fragment of its pathway.

reaction | equation | compartment | EC | gene rule | PMID
L-glutamate 5-semialdehyde dehydratase (spontaneous) | L-Glutamate5-semialdehyde => H2O + H+ + 1-Pyrroline-5-carboxylate | cytosol | - | - | -
L-Proline:NAD+ 5-oxidoreductase | 1-Pyrroline-5-carboxylate + 2 H+ + NADH => L-Proline + NAD | cytosol | 1.5.1.2 | - | -
L-ornithine carboxy-lyase (putrescine-forming) | H+ + Ornithine => CO2 + Putrescine | cytosol | 4.1.1.17 | - | -
carboxyspermidine:NADP+ oxidoreductase | NADPH + Putrescine + L-Aspartate4-semialdehyde + H+ => (2S)-2-amino-5-[(3-aminopropyl)amino]pentanoate + H2O + NADP | cytosol | 1.5.1.-, 1.5.1.43 | - | -
carboxyspermidine carboxy-lyase (spermidine-forming) | H+ + (2S)-2-amino-5-[(3-aminopropyl)amino]pentanoate => CO2 + Spermidine | cytosol | 4.1.1.96, 4.1.1.- | - | -
Carbamoyl-phosphate:L-ornithine carbamoyltransferase | Carbamoylphosphate + Ornithine => H+ + Phosphate + Citrulline | cytosol | 2.1.3.3 | - | -
L-Arginine iminohydrolase | Citrulline + NH3 => L-Arginine + H2O | cytosol | 3.5.3.6 | - | -